# Teichoic acid biosynthesis - Pseudomonas sp. KU43P
KEGG pathway pskp00552
Organism: Pseudomonas sp. KU43P (Prokaryotes > Bacteria > other Gammaproteobacteria > Pseudomonas)
Projected from a reference pathway through KEGG orthologs, so not all of it need apply to this organism.
Only part of this genome's gene assignments is listed here.
Class: Metabolism > Glycan biosynthesis and metabolism

Reactions:
  di-trans,poly-cis-Undecaprenyl diphosphate => di-trans,poly-cis-Undecaprenyl phosphate. di-trans,poly-cis-Undecaprenyl diphosphate + H2O <=> di-trans,poly-cis-Undecaprenyl phosphate + Orthophosphate (R05627, EC 3.6.1.27). Catalysed by undecaprenyl-diphosphatase: uppP (KU43P_27010).
  D-Alanine + (DAG)1 (Glc)2 (GlcNAc)1 (Gro)2 (*)1 (P)2 => (Ala)1 (DAG)1 (Glc)2 (GlcNAc)1 (Gro)2 (*)1 (P)2. ATP + D-Alanine + G13185 <=> AMP + Diphosphate + G13186 (R12812, EC 6.1.1.13). Catalysed by D-alanine--poly(phosphoribitol) ligase subunit 1: dltA (KU43P_01310).
  D-Alanine + (DAG)1 (Gal)2 (Glc)1 (Gro)2 (*)1 (P)2 => (Ala)1 (DAG)1 (Gal)2 (Glc)1 (Gro)2 (*)1 (P)2. ATP + D-Alanine + G13192 <=> AMP + Diphosphate + G13193 (R12904, EC 6.1.1.13). Catalysed by D-alanine--poly(phosphoribitol) ligase subunit 1: dltA.
  D-Alanine + alpha-Glycosylated WTA => (Ala)1 (Glc)1 (GlcNAc)1 (Gro)2 (ManNAc)1 (*)1 (P)2 (PP-Und)1. ATP + D-Alanine + alpha-Glycosylated WTA <=> AMP + Diphosphate + G13180 (R12863, EC 6.1.1.13). Catalysed by D-alanine--poly(phosphoribitol) ligase subunit 1: dltA.
  D-Alanine + beta-Glycosylated WTA => (Ala)1 (Glc)1 (GlcNAc)1 (Gro)1 (ManNAc)1 (Rib-ol)2 (*)1 (P)3 (PP-Und)1. ATP + D-Alanine + beta-Glycosylated WTA <=> AMP + Diphosphate + G13171 (R12867, EC 6.1.1.13). Catalysed by D-alanine--poly(phosphoribitol) ligase subunit 1: dltA.
  D-Alanine + alpha-O-GlcNAcylated WTA => (Ala)1 (GlcNAc)2 (Gro)2 (ManNAc)1 (Rib-ol)1 (*)1 (P)3 (PP-Und)1. ATP + D-Alanine + alpha-O-GlcNAcylated WTA <=> AMP + Diphosphate + G13175 (R12871, EC 6.1.1.13). Catalysed by D-alanine--poly(phosphoribitol) ligase subunit 1: dltA.
  D-Alanine + beta-O-GlcNAcylated WTA => (Ala)1 (GlcNAc)2 (Gro)2 (ManNAc)1 (Rib-ol)1 (*)1 (P)3 (PP-Und)1. ATP + D-Alanine + beta-O-GlcNAcylated WTA <=> AMP + Diphosphate + G13177 (R12873, EC 6.1.1.13). Catalysed by D-alanine--poly(phosphoribitol) ligase subunit 1: dltA.
  D-Alanine + (GlcNAc)2 (Gro)2 (ManNAc)1 (Rib-ol)1 (*)1 (P)3 (PP-Und)1 => (Ala)1 (GlcNAc)2 (Gro)2 (ManNAc)1 (Rib-ol)1 (*)1 (P)3 (PP-Und)1. ATP + D-Alanine + G13178 <=> AMP + Diphosphate + G13179 (R12875, EC 6.1.1.13). Catalysed by D-alanine--poly(phosphoribitol) ligase subunit 1: dltA.
